Organism: Homo sapiens
Category: Metabolic

Steps:
1. NADH + Dihydroxyacetone phosphate + Hydrogen Ion => NAD + Glycerol 3-phosphate; catalyst: Glycerol-3-phosphate dehydrogenase [NAD(+)], cytoplasmic (GPD1)
2. Docosanoyl-CoA + Glycerol 3-phosphate => Coenzyme A + LPA(22:0/0:0); catalyst: Glycerol-3-phosphate acyltransferase 1, mitochondrial (GPAM)
3. Oleoyl-CoA + LPA(22:0/0:0) => Coenzyme A + PA(22:0/18:1(9Z)); catalyst: 1-acyl-sn-glycerol-3-phosphate acyltransferase alpha (AGPAT1)
4. Water + PA(22:0/18:1(9Z)) => Phosphate + DG(22:0/18:1(9Z)/0:0); catalyst: Phosphatidate phosphatase LPIN1 (LPIN1)
5. Eicosadienoyl-CoA + DG(22:0/18:1(9Z)/0:0) => Coenzyme A + TG(22:0/18:1(9Z)/20:2(11Z,14Z)); catalyst: Diacylglycerol O-acyltransferase 1 (DGAT1)

Linked pathways:
Glycolysis via Dihydroxyacetone phosphate

Proteins:
Glycerol-3-phosphate acyltransferase 1, mitochondrial (GPAM, Q9HCL2); Glycerol-3-phosphate dehydrogenase [NAD(+)], cytoplasmic (GPD1, P21695); 1-acyl-sn-glycerol-3-phosphate acyltransferase alpha (AGPAT1, Q99943); Diacylglycerol O-acyltransferase 1 (DGAT1, O75907); Phosphatidate phosphatase LPIN1 (LPIN1, Q14693)

Metabolites:
Coenzyme A; DG(22:0/18:1(9Z)/0:0); Dihydroxyacetone phosphate; Docosanoyl-CoA; Eicosadienoyl-CoA; Glycerol 3-phosphate; Hydrogen Ion; LPA(22:0/0:0); NAD; NADH; Oleoyl-CoA; PA(22:0/18:1(9Z)); Phosphate; TG(22:0/18:1(9Z)/20:2(11Z,14Z)); Water

Description:
A triglyceride (TG, triacylglycerol, TAG, or triacylglyceride) is an ester derived from glycerol and three fatty acids. Triglycerides are the main constituents of body fat in humans and other animals, as well as vegetable fat. They are also present in the blood to enable the bidirectional transference of adipose fat and blood glucose from the liver, and are a major component of human skin oils. (Wikipedia) De novo biosynthesis of triglycerides is also known as the phosphatidic acid pathway, and it is mainly associated with the liver and adipose tissue. All membrane-localized enzymes are coloured dark green in the image. First, dihydroxyacetone phosphate (or glycerone phosphate) from glycolysis is used by the cytosolic enzyme glycerol-3-phosphate dehydrogenase [NAD(+)] to synthesize sn-glycerol 3-phosphate. Second, the mitochondrial outer membrane enzyme glycerol-3-phosphate acyltransferase esterifies an acyl-group to the sn-1 position of sn-glycerol 3-phosphate to form 1-acyl-sn-glycerol 3-phosphate (lysophosphatidic acid or LPA). The next three steps are localized to the endoplasmic reticulum membrane. The enzyme 1-acyl-sn-glycerol-3-phosphate acyltransferase converts LPA into phosphatidic acid (1,2-diacyl-sn-glycerol 3-phosphate) by esterifying an acyl-group to the sn-2 position of the glycerol backbone. Next, magnesium-dependent phosphatidate phosphatase catalyzes the conversion of phosphatidic acid into diacylglycerol. Last, the enzyme diacylglycerol O-acyltransferase synthesizes triacylglycerol from diacylglycerol and a fatty acyl-CoA.

References:
PMID 18238778, PMID 21873652, PMID 16214399, PMID 8944226, PMID 24549054, PMID 7772607, PMID 14702039, PMID 17974005

Pathway: De Novo Triacylglycerol Biosynthesis TG(22:0/18:1(9Z)/20:2(11Z,14Z)) (SMP0036161, PW037063)